One subsystem of Model Exported from COBRA Toolbox (emilpaulitz/PCM), a genome-scale metabolic model of an organism or community that the file does not name: 10 reactions and 5 genes.

- alpha-Ketoglutarate, 2-Oxoglutarate + L-Leucine ⇌ Glutamate + 4-Methyl-2-oxopentanoate in the chloroplast. L-Leucine:2-oxoglutarate aminotransferase (EC 2.6.1.42), encoded by GH714_016044 or lcl_JAAGAX010000013.1_prot_KAF2295642.1_3154 or lcl_JAAGAX010000018.1_prot_KAF2283812.1_1502.
- alpha-Ketoglutarate, 2-Oxoglutarate + L-Valine ⇌ Glutamate + 3-Methyl-2-oxobutanoate in the chloroplast. L-Valine:2-oxoglutarate aminotransferase (EC 2.6.1.42), encoded by GH714_016044 or lcl_JAAGAX010000013.1_prot_KAF2295642.1_3154 or lcl_JAAGAX010000018.1_prot_KAF2283812.1_1502.
- alpha-Ketoglutarate, 2-Oxoglutarate + H+, proton + L-Isoleucine ⇌ Glutamate + (S)-3-Methyl-2-oxopentanoic acid in the chloroplast. L-Isoleucine:2-oxoglutarate aminotransferase (EC 2.6.1.42), encoded by GH714_016044 or lcl_JAAGAX010000013.1_prot_KAF2295642.1_3154 or lcl_JAAGAX010000018.1_prot_KAF2283812.1_1502.
- 2-(6'-Methylthio)hexylmalic acid → 3-(6'-Methylthio)hexylmalic acid in the chloroplast. 2-(3'-methylthio)hexylmalate hydroxymutase (EC 4.2.1.170), encoded by lcl_JAAGAX010000017.1_prot_KAF2285556.1_161. Imported from aragem model, gpr from Uniprot
- 2-(4'-Methylthio)butylmalic acid → 3-(4'-Methylthio)butylmalic acid in the chloroplast. 2-(3'-methylthio)butylmalate hydroxymutase (EC 4.2.1.170), encoded by lcl_JAAGAX010000017.1_prot_KAF2285556.1_161. Imported from aragem model, gpr from Uniprot
- 2-(7'-Methylthio)heptylmalic acid → 3-(7'-Methylthio)heptylmalic acid in the chloroplast. 2-(3'-methylthio)heptylmalate hydroxymutase (EC 4.2.1.170), encoded by lcl_JAAGAX010000017.1_prot_KAF2285556.1_161. Imported from aragem model, gpr from Uniprot
- 2-(3'-Methylthio)propylmalic acid → 3-(3'-Methylthio)propylmalic acid in the chloroplast. 2-(3'-methylthio)propylmalate hydroxymutase (EC 4.2.1.170), encoded by lcl_JAAGAX010000017.1_prot_KAF2285556.1_161. Imported from aragem model, gpr from Uniprot
- 2-(5'-Methylthio)pentylmalic acid → 3-(5'-Methylthio)pentylmalic acid in the chloroplast. 2-(3'-methylthio)pentylmalate hydroxymutase (EC 4.2.1.170), encoded by lcl_JAAGAX010000017.1_prot_KAF2285556.1_161. Imported from aragem model, gpr from Uniprot
- 2-Oxo-8-methylthiooctanoic acid + L-Amino acid → 2-Oxo acid + Tetrahomomethionine in the chloroplast. tetrahomomethionine:2-oxo-acid aminotransferase (EC 2.6.1.-), encoded by lcl_JAAGAX010000013.1_prot_KAF2295642.1_3154 or lcl_JAAGAX010000017.1_prot_KAF2286956.1_1282 or lcl_JAAGAX010000018.1_prot_KAF2283812.1_1502. Imported from aragem model, gpr from Uniprot
- L-Methionine + 2-Oxo acid → L-Amino acid + 4-Methylthio-2-oxobutanoic acid in the chloroplast. L-methionine:2-oxo-acid aminotransferase (EC 2.6.1.88), encoded by lcl_JAAGAX010000013.1_prot_KAF2295642.1_3154 or lcl_JAAGAX010000018.1_prot_KAF2283812.1_1502. Evidence and GPR from Uniprot or BRENDA

Subsystem: Glucosinolate biosynthesis